Clostridium difficile R20291 (csbl/Jenior_CdifficileGENRE_2021): Benzoate degradation
Organism: Clostridioides difficile R20291
3 reactions and 2 genes.
The model file names no subsystems; reactions are grouped by the subsystem or pathway that their identifiers have in BiGG, VMH, KEGG or MetaCyc, so a group may be only a fragment of its pathway.

reaction | equation | compartment | EC | gene rule | PMID
rxn01452_c: (S)-3-Hydroxybutanoyl-CoA:NADP+ oxidoreductase | NADP + (S)-3-Hydroxybutyryl-CoA <=> NADPH + H+ + Acetoacetyl-CoA | cytosol | 1.1.1.157 | 645463.3.peg.980 or 645463.3.peg.980 | -
rxn11610_c: rxn11610 | H2O + 4-Carboxy-2-hydroxymuconate semialdehyde <=> Formate + H+ + 4-Methylene-2-oxoglutarate | cytosol | 3.7.1.- | 645463.3.peg.3444 | -
rxn03873_c: rxn03873 | 2 H2O + 6-Ketoxycyclohex-1-ene-1-carboxyl-CoA <=> H+ + 3-Hydroxypimelyl-CoA | cytosol | 3.7.1.-, 3.7.1.21 | 645463.3.peg.3444 | -

Genes: 645463.3.peg.980, 645463.3.peg.3444